Glutathione metabolism in Firmicutes bacterium CAG:94 (metagenomic species pangenome msp_0467)
Subsystem of Gut microbiome atlas model msp_0467, a genome-scale metabolic model of Firmicutes bacterium CAG:94 (metagenomic species pangenome msp_0467). It holds 4 reactions.
The model file names no subsystems; reactions are grouped by the subsystem or pathway that their identifiers have in BiGG, VMH, KEGG or MetaCyc, so a group may be only a fragment of its pathway.

- NADP + Isocitrate => NADPH + CO2 + 2-Oxoglutarate in the cytosol. Isocitrate:NADP+ oxidoreductase (decarboxylating) (EC 1.1.1.42), no gene assigned.
- H2O + GSH <=> L-Glutamate + Cys-Gly in the cytosol. glutathione hydralase (periplasmic) (EC 2.3.2.2, 3.4.11.4), no gene assigned.
- H2O + Cys-Gly <=> Glycine + L-Cysteine in the cytosol. membrane alanyl aminopeptidase (EC 3.4.11.2, 3.4.11.1, 3.4.11.23, 3.4.13.3), no gene assigned.
- S-Adenosylmethioninamine + Cadaverine => H+ + 5-Methylthioadenosine + Aminopropylcadaverine in the cytosol. S-adenosylmethioninamine:cadaverine 3-aminopropyltransferase (EC 2.5.1.16), no gene assigned.